De Novo Triacylglycerol Biosynthesis TG(a-21:0/i-15:0/i-16:0) (SMP0038495, PW039399)

Organism: Homo sapiens
Category: Metabolic

Summary:
A triglyceride (TG, triacylglycerol, TAG, or triacylglyceride) is an ester derived from glycerol and three fatty acids. Triglycerides are the main constituents of body fat in humans and other animals, as well as vegetable fat. They are also present in the blood to enable the bidirectional transference of adipose fat and blood glucose from the liver, and are a major component of human skin oils. (Wikipedia) De novo biosynthesis of triglycerides is also known as the phosphatidic acid pathway, and it is mainly associated with the liver and adipose tissue. All membrane-localized enzymes are coloured dark green in the image. First, dihydroxyacetone phosphate (or glycerone phosphate) from glycolysis is used by the cytosolic enzyme glycerol-3-phosphate dehydrogenase [NAD(+)] to synthesize sn-glycerol 3-phosphate. Second, the mitochondrial outer membrane enzyme glycerol-3-phosphate acyltransferase esterifies an acyl-group to the sn-1 position of sn-glycerol 3-phosphate to form 1-acyl-sn-glycerol 3-phosphate (lysophosphatidic acid or LPA). The next three steps are localized to the endoplasmic reticulum membrane. The enzyme 1-acyl-sn-glycerol-3-phosphate acyltransferase converts LPA into phosphatidic acid (1,2-diacyl-sn-glycerol 3-phosphate) by esterifying an acyl-group to the sn-2 position of the glycerol backbone. Next, magnesium-dependent phosphatidate phosphatase catalyzes the conversion of phosphatidic acid into diacylglycerol. Last, the enzyme diacylglycerol O-acyltransferase synthesizes triacylglycerol from diacylglycerol and a fatty acyl-CoA.

Reactions:
1. NADH + Dihydroxyacetone phosphate + Hydrogen Ion => NAD + Glycerol 3-phosphate; catalyst: Glycerol-3-phosphate dehydrogenase [NAD(+)], cytoplasmic (GPD1)
2. Anteisoheneicosanoyl-CoA + Glycerol 3-phosphate => Coenzyme A + LPA(a-21:0/0:0); catalyst: Glycerol-3-phosphate acyltransferase 1, mitochondrial (GPAM)
3. Isopentadecanoyl-CoA + LPA(a-21:0/0:0) => Coenzyme A + PA(a-21:0/i-15:0); catalyst: 1-acyl-sn-glycerol-3-phosphate acyltransferase alpha (AGPAT1)
4. PA(a-21:0/i-15:0) + Water => DG(a-21:0/i-15:0/0:0) + Phosphate; catalyst: Phosphatidate phosphatase LPIN1 (LPIN1)
5. Isohexadecanoyl-CoA + DG(a-21:0/i-15:0/0:0) => Coenzyme A + TG(a-21:0/i-15:0/i-16:0); catalyst: Diacylglycerol O-acyltransferase 1 (DGAT1)

Linked pathways:
Glycolysis via Dihydroxyacetone phosphate

Proteins:
Glycerol-3-phosphate acyltransferase 1, mitochondrial (GPAM, Q9HCL2); Glycerol-3-phosphate dehydrogenase [NAD(+)], cytoplasmic (GPD1, P21695); 1-acyl-sn-glycerol-3-phosphate acyltransferase alpha (AGPAT1, Q99943); Diacylglycerol O-acyltransferase 1 (DGAT1, O75907); Phosphatidate phosphatase LPIN1 (LPIN1, Q14693)

Metabolites:
Anteisoheneicosanoyl-CoA; Coenzyme A; DG(a-21:0/i-15:0/0:0); Dihydroxyacetone phosphate; Glycerol 3-phosphate; Hydrogen Ion; Isohexadecanoyl-CoA; Isopentadecanoyl-CoA; LPA(a-21:0/0:0); NAD; NADH; PA(a-21:0/i-15:0); Phosphate; TG(a-21:0/i-15:0/i-16:0); Water

References:
PMID 18238778, PMID 21873652, PMID 16214399, PMID 8944226, PMID 24549054, PMID 7772607, PMID 14702039, PMID 17974005